Path2Models BMID000000140552: Arginine and proline metabolism
Organism: Ureaplasma parvum serovar 3 (strain ATCC 27815 / 27 / NCTC 11736)
4 reactions and 9 genes.
The model assigns no subsystems; reactions are grouped by the KEGG pathway of their KEGG reaction, so a group may be only a fragment of its pathway. Arrows are two-way because the pipeline did not curate directions.

reaction | equation | compartment | EC | gene rule | PMID
MNXR3689_i: N4-Acetylaminobutanal:NAD+ oxidoreductase | 2 H(+) + NADH(2-) + 4-acetamidobutanoate <=> 4-acetamidobutanal + H2O + NAD(+) | intracellular | 1.2.1.3 | MetaCyc_GHAZ_381_MONOMER | -
MNXR6028_i: Creatinine amidohydrolase | creatinine + H2O <=> creatine zwitterion | intracellular | 3.5.2.10 | - | -
MNXR7024_i: Creatine amidinohydrolase | H2O + creatine zwitterion <=> urea + sarcosine | intracellular | 3.5.3.3 | MetaCyc_GHAZ_574_MONOMER | -
MNXR5297_i: Urea amidohydrolase | 2 H(+) + urea + H2O <=> CO(2) + 2 NH4(+) | intracellular | 3.5.1.5 | ureC [UPA3_0451] or ureB [UPA3_0452] or UPA3_RS02280 [UPA3_0453] or MetaCyc_GHAZ_449_MONOMER or MetaCyc_GHAZ_454_MONOMER or MetaCyc_GHAZ_455_MONOMER or MetaCyc_GHAZ_456_MONOMER | -

Genes: ureC, ureB, UPA3_RS02280, MetaCyc_GHAZ_449_MONOMER, MetaCyc_GHAZ_454_MONOMER, MetaCyc_GHAZ_455_MONOMER, MetaCyc_GHAZ_456_MONOMER, MetaCyc_GHAZ_574_MONOMER, MetaCyc_GHAZ_381_MONOMER